One subsystem of AGORA2 Streptococcus mutans ST6, a genome-scale metabolic model of Streptococcus mutans ST6, version 2.01: 7 reactions and 12 genes.

reaction | equation | compartment | EC | gene rule | PMID
D-Glutamate hydro-lyase (cyclizing) | D-Glutamate <=> 5-Oxo-D-proline + H2O | cytosol | - | SMU85_RS02800 or WP_002261940.1 | -
glutamate racemase | D-Glutamate <=> L-glutamate | cytosol | 5.1.1.3 | 857117.3.613.peg | -
L-Alanine Transaminase | 2-Oxoglutarate + L-alanine <=> L-glutamate + Pyruvate | cytosol | 2.6.1.2 | 857117.3.1195.peg | -
ATP:L-glutamate 1-phosphotransferase | ATP + L-glutamate + H+ <=> ADP + L-Glutamyl 1-phosphate | cytosol | - | WP_002262488.1 or SMU85_RS09125 | -
Glutamine Synthetase | ATP + L-glutamate + Ammonium => ADP + L-glutamine + H+ + phosphate | cytosol | 6.3.1.2 | 857117.3.29_18.peg | -
L-Glutamate:NADP+ oxidoreductase (transaminating) | 2 L-glutamate + NADP+ <=> 2-Oxoglutarate + L-glutamine + H+ + NADPH | cytosol | 1.4.1.13 | (SMU85_RS03300 or SMU85_RS09100 or SMU85_RS09105) and unknown gene | -
glutamate synthase (NADH2) | 2-Oxoglutarate + L-glutamine + H+ + NADH => 2 L-glutamate + NAD+ | cytosol | 1.4.1.13 | 857117.3.30_1.peg or 857117.3.31_2.peg | -

Subsystem: Glutamate metabolism